AGORA2 Lactobacillus plantarum WCFS1: Lysine metabolism
Organism: Lactobacillus plantarum WCFS1
11 reactions and 13 genes.
Reactions are grouped by the subsystem they have in other AGORA2 strains.

1. 4-hydroxy-tetrahydrodipicolinate synthase (4HTHDS)
   L-Aspartate 4-semialdehyde + Pyruvate ⇌ 4-hydroxy-tetrahydrodipicolinate + H2O + H+  (cytoplasm)
   Genes: 220668.9.1798.peg or 220668.9.2248.peg

2. 4-hydroxy-tetrahydrodipicolinate reductase (4HTHDR)
   4-hydroxy-tetrahydrodipicolinate + H+ + NADH ⇌ H2O + NAD+ + 2,3,4,5-Tetrahydrodipicolinate  (cytoplasm)
   Genes: 220668.9.1580.peg

3. L,L-diaminopimelate aminotransferase (irreversible) (26DAPLLATi)
   L-glutamate + H2O + H+ + 2,3,4,5-Tetrahydrodipicolinate → LL-2,6-Diaminoheptanedioate + 2-Oxoglutarate  (cytoplasm)
   Genes: 220668.9.1915.peg

4. diaminopimelate epimerase (DAPE), EC 5.1.1.7
   LL-2,6-Diaminoheptanedioate ⇌ meso-2,6-Diaminoheptanedioate  (cytoplasm)
   Genes: 220668.9.peg.1847
   MetaNetX MNXR1432

5. diaminopimelate decarboxylase (DAPDC), EC 4.1.1.20
   meso-2,6-Diaminoheptanedioate + H+ → CO2 + L-lysine  (cytoplasm)
   Genes: 220668.9.854_21.peg
   MetaNetX MNXR1430

6. Hydrolysis of Acetyl-Lysine (ACLYSHYc)
   N2-Acetyl-L-lysine + H2O ⇌ Acetate + L-lysine  (cytoplasm)
   Genes: 220668.9.peg.402
   MetaNetX MNXR22679

7. Acetyl-L,L-diaminopimelate aminotransferase (ACEDIPIT), EC 2.6.1.-
   2-Oxoglutarate + N6-Acetyl-LL-2,6-diaminoheptanedioate ⇌ N Acetyl L 2 amino 6 oxopimelate + L-glutamate  (cytoplasm)
   Genes: 220668.9.1914.peg
   MetaNetX MNXR36038

8. N-acetyl-L,L-diaminopimelate deacetylase irreversible (DAPDAi)
   H2O + N6-Acetyl-LL-2,6-diaminoheptanedioate → LL-2,6-Diaminoheptanedioate + Acetate  (cytoplasm)
   Genes: 220668.9.1847_17.peg

9. dihydrodipicolinate synthase (DHDPS), EC 4.3.3.7
   L-Aspartate 4-semialdehyde + Pyruvate → 2,3-Dihydrodipicolinate + 2 H2O + H+  (cytoplasm)
   Genes: 220668.9.peg.1798 or 220668.9.peg.2248
   MetaNetX MNXR1557

10. dihydrodipicolinate reductase (NADPH) (DHDPRy), EC 1.3.1.26
   2,3-Dihydrodipicolinate + H+ + NADPH → NADP+ + 2,3,4,5-Tetrahydrodipicolinate  (cytoplasm)
   Genes: 220668.9.peg.1580
   MetaNetX MNXR1556

11. L-2-aminoadipate N-acetyltransferase (L2AADPI), EC 2.7.2.-
   L-2-aminoadipate(1-) + Acetyl-CoA → N2-Acetyl-L-aminoadipate + CoA + H+  (cytoplasm)
   Genes: 220668.9.peg.398
   MetaNetX MNXR27534

Genes: 220668.9.1915.peg, 220668.9.1580.peg, 220668.9.1798.peg, 220668.9.2248.peg, 220668.9.1914.peg, 220668.9.peg.402, 220668.9.1847_17.peg, 220668.9.854_21.peg, 220668.9.peg.1847, 220668.9.peg.1580, 220668.9.peg.1798, 220668.9.peg.2248, 220668.9.peg.398